155615.5 (emmamglass/Bacterial_Pathogens_GENRE_Database): Ubiquinone and other terpenoid-quinone biosynthesis
Organism: Fusobacterium nucleatum
15 reactions and 9 genes.
The model file names no subsystems; reactions are grouped by the subsystem or pathway that their identifiers have in BiGG, VMH, KEGG or MetaCyc, so a group may be only a fragment of its pathway.
The model names genes by KEGG entries, such as fnt:HMPREF0405_00639. These are probably homologs, not this organism's own genes.

1. Tyrosine Transaminase (rxn37937_c), EC 2.6.1.1, 2.6.1.5, 2.6.1.57
   L-Tyrosine + 2-Oxoglutarate <=> p-hydroxyphenylpyruvate + L-Glutamate  (cytosol)
   Genes: fnt:HMPREF0405_00639 or fnc:HMPREF0946_00904

2. RXN-2562 (rxn23800_c), EC 2.1.1.95
   delta-Tocopherol + S-Adenosyl-L-methionine => beta-Tocopherol + S-Adenosyl-homocysteine + H+  (cytosol)
   Genes: lbo:LBWT_42280

3. R05614 (rxn32357_c), EC 2.1.1.64
   2-Octaprenyl-3-methyl-5-hydroxy-6-methoxy-1,4-benzoquinone + S-Adenosyl-L-methionine <=> Ubiquinone-8 + S-Adenosyl-homocysteine + 3 H+  (cytosol)
   Genes: abao:BEQ56_10890

4. S-Adenosyl-L-Methionine:3-(All-Trans-Octaprenyl)Benzene-1,2-Diol 2-O-Methyltransferase (rxn03395_c), EC 2.1.1.222
   2-Octaprenyl-6-hydroxyphenol + S-Adenosyl-L-methionine <=> 2-Octaprenyl-6-methoxyphenol + S-Adenosyl-homocysteine + H+  (cytosol)
   Genes: abao:BEQ56_10890

5. S-Adenosyl-L-Methionine:3-Polyprenylcatechol 1-O-Methyltransferase; (rxn33220_c), EC 2.1.1.-, 2.1.1.222
   3-Polyprenylcatechol + S-Adenosyl-L-methionine <=> 2-Polyprenyl-6-methoxyphenol + S-Adenosyl-homocysteine + H+  (cytosol)
   Genes: abao:BEQ56_10890

6. R08781 (rxn15785_c), EC 2.1.1.114, 2.1.1.64
   2-Polyprenyl-3-methyl-5-hydroxy-6-methoxy-1,4-benzoquinone + S-Adenosyl-L-methionine <=> S-Adenosyl-homocysteine + Q  (cytosol)
   Genes: abao:BEQ56_10890

7. R08774 (rxn15783_c), EC 2.1.1.201
   2-Polyprenyl-6-methoxy-1,4-benzoquinone + S-Adenosyl-L-methionine <=> 2-Polyprenyl-3-methyl-6-methoxy-1,4-benzoquinone + S-Adenosyl-homocysteine + H+  (cytosol)
   Genes: saa:SAUSA300_1360 or fnc:HMPREF0946_01225

8. S-Adenosyl-L-Methione:Demethylmenaquinone Methyltransferase (rxn06831_c), EC 2.1.1.163
   2dmmq7 + S-Adenosyl-L-methionine <=> S-Adenosyl-homocysteine + H+ + mql7  (cytosol)
   Genes: saa:SAUSA300_1360 or fnc:HMPREF0946_01225

9. S-adenosyl-L-methione:demethylmenaquinol methyltransferase (rxn16584_c), EC 2.1.1.163
   Demethylmenaquinol + S-Adenosyl-L-methionine <=> S-Adenosyl-homocysteine + H+ + Menaquinol  (cytosol)
   Genes: saa:SAUSA300_1360 or fnc:HMPREF0946_01225

10. Nadh:Menaquinone Oxidoreductase (rxn11156_c), EC 1.6.5.2
   mql7 + NADH + H+ <=> Menaquinol + NAD  (cytosol)
   Genes: cvi:CV_0290 or mtp:Mthe_1261

11. S-adenosyl-L-methionine:gamma-tocopherol 5-O-methyltransferase (rxn27334_c), EC 2.1.1.95
   gamma-Tocopherol + S-Adenosyl-L-methionine => Vitamin E + S-Adenosyl-homocysteine + H+  (cytosol)
   Genes: lbo:LBWT_42280

12. rxn03397_c, EC 2.1.1.201
   2-Octaprenyl-6-methoxy-1,4-benzoquinone + S-Adenosyl-L-methionine => 2-Octaprenyl-3-methyl-6-methoxy-1,4-benzoquinone + S-Adenosyl-homocysteine + H+  (cytosol)
   Genes: saa:SAUSA300_1360 or fnc:HMPREF0946_01225

13. rxn04673 (rxn04673_c), EC 2.5.1.-
   1-4-Dihydroxy-2-naphthoate + Phytyl diphosphate => Demethylphylloquinone + CO2 + PPi + 2 H+  (cytosol)
   Genes: fnt:HMPREF0405_00174

14. rxn04674 (rxn04674_c), EC 2.1.1.163
   Demethylphylloquinone + S-Adenosyl-L-methionine => S-Adenosyl-homocysteine + H+ + Vitamin K1  (cytosol)
   Genes: saa:SAUSA300_1360 or fnc:HMPREF0946_01225

15. Nadh:Phylloquinone Oxidoreductase (rxn11994_c), EC 1.6.5.2
   Vitamin K1 + AH2 <=> Phytonadiol + A  (cytosol)
   Genes: cvi:CV_0290 or mtp:Mthe_1261

Genes: cvi:CV_0290, mtp:Mthe_1261, fnt:HMPREF0405_00639, fnc:HMPREF0946_00904, lbo:LBWT_42280, abao:BEQ56_10890, saa:SAUSA300_1360, fnc:HMPREF0946_01225, fnt:HMPREF0405_00174